One subsystem of iBM3063 (saranicolesousa/S4WC), a genome-scale metabolic model of Homo sapiens: 17 reactions and 22 genes.
The model file names no subsystems; reactions are grouped by the subsystem or pathway that their identifiers have in BiGG, VMH, KEGG or MetaCyc, so a group may be only a fragment of its pathway.

reaction | equation | compartment | EC | gene rule | PMID
(S)-lactate:ferricytochrome-c 2-oxidoreductase | (S)-lactate [cytosol] + 2 ferricytochrome c [mitochondrion] -> 2 ferrocytochrome c [mitochondrion] + pyruvate [cytosol] | several | 1.1.2.3 | (COL10A1 and TNFRSF11B) or COL10A1 | -
pyruvate decarboxylase | H+ + pyruvate -> acetaldehyde + CO2 | cytosol | 4.1.1.-, 4.1.1.1, 4.1.1.43, 4.1.1.74 | CS | -
pyruvate decarboxylase (acetoin-forming) | acetaldehyde + H+ + pyruvate -> (R)-acetoin + CO2 | cytosol | 4.1.1.-, 4.1.1.1, 4.1.1.43, 4.1.1.74 | CS | 12902239
alcohol dehydrogenase, (acetaldehyde to ethanol) | acetaldehyde + H+ + NADH <-> ethanol + NAD | cytosol | 1.1.1.1 | HDC | 12499363
acetyl-CoA hydrolase | acetyl-CoA + H2O -> acetate + CoA + H+ | mitochondrion | 3.1.2.1 | ATN1 | -
mitochondrial alcohol dehydrogenase | acetaldehyde + H+ + NADH -> ethanol + NAD | mitochondrion | 1.1.1.1 | SLC5A2 | 12499363
aldehyde dehydrogenase (acetylaldehyde, NADP) | acetaldehyde + H2O + NADP(+) -> acetate + 2 H+ + NADPH | mitochondrion | 1.2.1.5 | E2F3 or DTNA | 15256563
glycine-cleavage complex (lipoamide) | dihydrolipoamide + NAD -> H+ + lipoamide + NADH | mitochondrion | 1.2.4.2, 1.4.4.2, 1.8.1.4, 2.1.2.10, 2.3.1.61 | (MT-TF and GLULP4 and ELF4 and ARF6) or (ELF4 and FPR1 and RHOG) | -
hydroxyacylglutathione hydrolase | (R)-S-lactoylglutathione + H2O -> (R)-lactate + glutathione + H+ | mitochondrion | 3.1.2.6 | FOXC1 | -
(R)-lactate:ferricytochrome-c 2-oxidoreductase | (R)-lactate + 2 ferricytochrome c -> 2 ferrocytochrome c + pyruvate | mitochondrion | 1.1.2.4, 1.1.99.- | (DIO1 and TNFRSF11B) or DIO1 | -
L-alanine transaminase | 2-oxoglutarate + L-alanine <-> L-glutamate + pyruvate | mitochondrion | 2.6.1.2 | ELP1 | -
malic enzyme (NAD) | (S)-malate + NAD -> CO2 + NADH + pyruvate | mitochondrion | 1.1.1.38 | CKM | 9603875, 15491864, 22851014
malic enzyme (NADP) | (S)-malate + NADP(+) -> CO2 + NADPH + pyruvate | mitochondrion | 1.1.1.38 | CKM | 9603875, 15491864, 22851014
oxaloacetate carboxy-lyase (pyruvate-forming) | H+ + oxaloacetate -> CO2 + pyruvate | cytosol | 4.1.3.17, 4.1.1.3 | LSP1 | -
Sodium transport ATPase 5 (EC 3.6.3.7) | ATP [cytosol] + H2O [cytosol] + sodium [cytosol] -> ADP [cytosol] + H+ [cytosol] + phosphate [cytosol] + sodium [extracellular] | several | 3.6.3.7 | ANXA2P3 | -
LO | (S)-lactate + oxygen -> acetate + CO2 + H2O | cytosol | 1.13.12.4 | DRC4 | -
acetyl-CoA synthetase | acetate + ATP + CoA -> acetyl-CoA + AMP + diphosphate | cytosol | 6.2.1.1 | CECR | 8910545

Genes: DIO1, TNFRSF11B, COL10A1, ATN1, CECR, SLC5A2, E2F3, DTNA, MT-TF, GLULP4, ELF4, ARF6, FPR1, RHOG, FOXC1, ELP1, CKM, CS, HDC, LSP1, ANXA2P3, DRC4

Subsystem: Pyruvate metabolism